One subsystem of Gut microbiome atlas model msp_0183, a genome-scale metabolic model of [Acetobacter] sp. 46 36 & CAG:267 / Alphaproteobacteria bacterium UBA7083 (metagenomic species pangenome msp_0183): 8 reactions.
The model file names no subsystems; reactions are grouped by the subsystem or pathway that their identifiers have in BiGG, VMH, KEGG or MetaCyc, so a group may be only a fragment of its pathway.

1. UDP-N-acetylmuramoyl-L-alanyl-D-glutamyl-L-lysine:alanyl-D-alanine, EC 6.3.2.10
   ATP + Ala-Ala + UDP-N-acetylmuramoyl-L-alanyl-D-glutamyl-L-lysine → ADP + Phosphate + H+ + UDP-N-acetylmuramoyl-L-alanyl-D-glutamyl-L-lysyl-D-alanyl-D-alanine  (cytosol)

2. UDP-N-acetylmuramoyl-L-alanyl-D-glutamyl-L-lysine:alanyl-D-alanine, EC 6.3.2.10
   ATP + Ala-Ala + UDP-N-acetylmuramoyl-L-alanyl-gamma-D-glutamyl-L-lysine → ADP + Phosphate + H+ + UDPMurAc(oyl-L-Ala-D-gamma-Glu-L-Lys-D-Ala-D-Ala)  (cytosol)

3. UDPMurAc(oyl-L-Ala-D-gamma-Glu-L-Lys-D-Ala-D-Ala):undecaprenyl-, EC 2.7.8.13
   Undecaprenylphosphate + UDPMurAc(oyl-L-Ala-D-gamma-Glu-L-Lys-D-Ala-D-Ala) ⇌ UMP + MurAc(oyl-L-Ala-D-gamma-Glu-L-Lys-D-Ala-D-Ala)-diphospho- undecaprenol  (cytosol)

4. UDPMurAc(oyl-L-Ala-D-gamma-Glu-L-Lys-D-Ala-D-Ala):undecaprenyl-, EC 2.7.8.13
   Undecaprenylphosphate + UDP-N-acetylmuramoyl-L-alanyl-D-glutamyl-6-carboxy-L-lysyl-D-alanyl- D-alanine ⇌ UMP + Undecaprenyl-diphospho-N-acetylmuramoyl-L-alanyl-D-glutamyl-meso-2-6-diaminopimeloyl-D-alanyl-D-alanine  (cytosol)

5. UDP-N-acetylglucosamine-N-acetylmuramyl-(pentapeptide)pyrophosphoryl-undecaprenol N-acetylglucosamine transferase, EC 2.4.1.227
   UDP-N-acetylglucosamine + Undecaprenyl-diphospho-N-acetylmuramoyl-L-alanyl-D-glutamyl-meso-2-6-diaminopimeloyl-D-alanyl-D-alanine ⇌ UDP + Undecaprenyl-diphospho-N-acetylmuramoyl--N-acetylglucosamine-L-ala-D-glu-meso-2-6-diaminopimeloyl-D-ala-D-ala  (cytosol)

6. UDP-N-acetylglucosamine-N-acetylmuramyl-(pentapeptide)pyrophosphoryl-undecaprenol N-acetylglucosamine transferase, EC 2.4.1.227
   UDP-N-acetylglucosamine + MurAc(oyl-L-Ala-D-gamma-Glu-L-Lys-D-Ala-D-Ala)-diphospho- undecaprenol ⇌ UDP + Undecaprenyl-diphospho-N-acetylmuramoyl-(N-acetylglucosamine)-L-alanyl-gamma-D-glutamyl-L-lysyl-D-alanyl-D-alanine  (cytosol)

7. Undecaprenyl-diphospho-N-acetylmuramoyl-(N-acetylglucosamine)-, EC 6.3.1.2
   ATP + NH3 + Undecaprenyl-diphospho-N-acetylmuramoyl-(N-acetylglucosamine)-L-alanyl-gamma-D-glutamyl-L-lysyl-D-alanyl-D-alanine → ADP + Phosphate + H+ + Undecaprenyl-diphospho-N-acetylmuramoyl-(N-acetylglucosamine)-L-alanyl-D-isoglutaminyl-L-lysyl-D-alanyl-D-alanine  (cytosol)

8. Undecaprenyl-diphosphate phosphohydrolase, EC 3.6.1.27
   H2O + Bactoprenyl diphosphate → Phosphate + H+ + Undecaprenylphosphate  (cytosol)

Subsystem: Peptidoglycan biosynthesis